One subsystem of Path2Models BMID000000141302, a genome-scale metabolic model of Corynebacterium variabile (strain DSM 44702 / JCM 12073 / NCIMB 30131): 15 reactions and 20 genes.
The model assigns no subsystems; reactions are grouped by the KEGG pathway of their KEGG reaction, so a group may be only a fragment of its pathway. Arrows are two-way because the pipeline did not curate directions.

- H(+) + UDP-N-acetylmuramoyl-L-alanyl-D-glutamyl-6-carboxy-L-lysyl-D-alanyl-D-alanine + ADP + phosphate ⇌ UDP-N-acetylmuramoyl-L-alanyl-D-gamma-glutamyl-meso-2,6-diaminoheptanedioate(4-) + ATP + D-alanyl-D-alanine in the intracellular. UDP-N-acetylmuramoyl-L-alanyl-D-glutamyl-meso-2,6-diaminoheptanedioate:D-alanyl-D-alanine ligase(ADP-forming) (EC 6.3.2.10, 6.3.2.15), encoded by CVAR_1158 or MetaCyc_GHOU_1211_MONOMER.
- H(+) + ADP + UDP-N-acetyl-alpha-D-muramoyl-L-alanyl-gamma-D-glutamyl-L-lysyl-D-alanyl-D-alanine + phosphate ⇌ ATP + D-alanyl-D-alanine + UDP-N-acetylmuramoyl-L-alanyl-D-gamma-glutamyl-L-lysine(3-) in the intracellular. UDP-N-acetylmuramoyl-L-alanyl-D-glutamyl-L-lysine:alanyl-D-alanine ligase (ADP-forming) (EC 6.3.2.10), encoded by CVAR_1158.
- H(+) + D-alanyl-D-alanine + ADP + phosphate ⇌ 2 D-alanine zwitterion + ATP in the intracellular. D-alanine:D-alanine ligase (ADP-forming) (EC 6.3.2.4), encoded by CVAR_1746 or MetaCyc_GHOU_1811_MONOMER.
- H(+) + ADP + UDP-N-acetylmuramoyl-L-alanyl-D-gamma-glutamyl-L-lysine(3-) + phosphate ⇌ ATP + L-lysinium(1+) + UDP-N-acetylmuramoyl-L-alanyl-D-glutamate(4-) in the intracellular. UDP-N-acetylmuramoyl-L-alanyl-D-glutamate:L-lysine gamma-ligase (ADP-forming) (EC 6.3.2.7), encoded by MetaCyc_GHOU_1210_MONOMER.
- H(+) + UDP-N-acetylmuramoyl-L-alanyl-D-gamma-glutamyl-meso-2,6-diaminoheptanedioate(4-) + ADP + phosphate ⇌ ATP + meso-2,6-diaminopimelic acid dizwitterion + UDP-N-acetylmuramoyl-L-alanyl-D-glutamate(4-) in the intracellular. UDP-N-acetylmuramoyl-L-alanyl-D-glutamate:(L)-meso-2,6-diaminoheptanedioate gamma-ligase (ADP-forming) (EC 6.3.2.13), encoded by CVAR_1157 or MetaCyc_GHOU_1210_MONOMER.
- H(+) + ADP + phosphate + UDP-N-acetylmuramoyl-L-alanyl-D-glutamate(4-) ⇌ UDP-N-acetylmuramoyl-L-alaninate(3-) + ATP + D-glutamate in the intracellular. UDP-N-acetylmuramoyl-L-alanine:D-glutamate ligase(ADP-forming) (EC 6.3.2.9), encoded by CVAR_1160 or MetaCyc_GHOU_1213_MONOMER.
- H(+) + UDP-N-acetylmuramoyl-L-alaninate(3-) + ADP + phosphate ⇌ ATP + L-alanine zwitterion + UDP-N-acetyl-alpha-D-muramate in the intracellular. UDP-N-acetylmuramate:L-alanine ligase (ADP-forming) (EC 6.3.2.8), encoded by CVAR_1163 or MetaCyc_GHOU_1216_MONOMER.
- H(+) + NADH(2-) + UDP-N-acetyl-3-O-(1-carboxylatovinyl)-alpha-D-glucosamine ⇌ UDP-N-acetyl-alpha-D-muramate + NAD(+) in the intracellular. UDP-N-acetylmuramate:NADP+ oxidoreductase (EC 1.1.1.158), encoded by CVAR_2752.
- H(+) + UDP-N-acetyl-3-O-(1-carboxylatovinyl)-alpha-D-glucosamine + NADPH ⇌ NADP(+) + UDP-N-acetyl-alpha-D-muramate in the intracellular. UDP-N-acetylmuramate:NADP+ oxidoreductase (EC 1.1.1.158), encoded by CVAR_2752 or MetaCyc_GHOU_2833_MONOMER.
- H2O + Undecaprenyl diphosphate ⇌ H(+) + ditrans,octacis-undecaprenyl phosphate + phosphate in the intracellular. undecaprenyl-diphosphate phosphohydrolase (EC 3.6.1.27), encoded by CVAR_1446 or MetaCyc_GHOU_1501_MONOMER.
- undecaprenyldiphosphonato-N-acetylmuramoyl-L-alanyl-D-gamma-glutamyl-L-lysyl-D-alanyl-D-alanine + UMP(2-) ⇌ UDP-N-acetyl-alpha-D-muramoyl-L-alanyl-gamma-D-glutamyl-L-lysyl-D-alanyl-D-alanine + ditrans,octacis-undecaprenyl phosphate in the intracellular. UDPMurAc(oyl-L-Ala-D-gamma-Glu-L-Lys-D-Ala-D-Ala):undecaprenyl-phosphate phospho-N-acetylmuramoyl-pentapeptide-transferase (EC 2.7.8.13), encoded by CVAR_1159.
- UDP-N-acetylmuramoyl-L-alanyl-D-glutamyl-6-carboxy-L-lysyl-D-alanyl-D-alanine + ditrans,octacis-undecaprenyl phosphate ⇌ N-acetylmuramoyl-L-alanyl-D-glutamyl-meso-2,6-diaminopimelyl-D-alanyl-D-alanine-diphosphoundecaprenol + UMP(2-) in the intracellular. UDP-N-acetylmuramoyl-L-alanyl-gamma-D-glutamyl-meso-2,6-diaminopimeloyl-D-alanyl-D-alanine:undecaprenyl-phosphate phospho-N-acetylmuramoyl-pentapeptide-transferase (EC 2.7.8.13), encoded by CVAR_1159 or MetaCyc_GHOU_1212_MONOMER.
- H(+) + N-acetylmuramoyl-L-alanyl-D-glutamyl-meso-2,6-diaminopimelyl-D-alanyl-D-alanine-diphosphoundecaprenyl-N-acetylglucosamine + UDP ⇌ N-acetylmuramoyl-L-alanyl-D-glutamyl-meso-2,6-diaminopimelyl-D-alanyl-D-alanine-diphosphoundecaprenol + UDP-N-acetyl-alpha-D-glucosamine(2-) in the intracellular. UDP-N-acetyl-D-glucosamine:undecaprenyl-diphospho-N-acetylmuramoyl-L-alanyl-gamma-D-glutamyl-meso-2,6-diaminopimeloyl-D-alanyl-D-alanine 4-beta-N-acetylglucosaminlytransferase (EC 2.4.1.227), encoded by CVAR_1162 or MetaCyc_GHOU_1215_MONOMER.
- UDP-N-acetyl-alpha-D-glucosamine(2-) + phosphoenolpyruvate ⇌ UDP-N-acetyl-3-O-(1-carboxylatovinyl)-alpha-D-glucosamine + phosphate in the intracellular. Phosphoenolpyruvate:UDP-N-acetyl-D-glucosamine 1-carboxyvinyl-transferase (EC 2.5.1.7), encoded by CVAR_0595 or MetaCyc_GHOU_620_MONOMER.
- H(+) + undecaprenyldiphosphonato-N-acetyl-(N-acetylglucosaminyl)muramoyl-L-alanyl-gamma-D-glutamyl-L-lysyl-D-alanyl-D-alanine + UDP ⇌ undecaprenyldiphosphonato-N-acetylmuramoyl-L-alanyl-D-gamma-glutamyl-L-lysyl-D-alanyl-D-alanine + UDP-N-acetyl-alpha-D-glucosamine(2-) in the intracellular. UDP-N-acetyl-D-glucosamine:N-acetyl-alpha-D-muramyl(oyl-L-Ala-gamma-D-Glu-L-Lys-D-Ala-D-Ala)-diphosphoundecaprenol 4-beta-N-acetylglucosaminlytransferase (EC 2.4.1.227), encoded by CVAR_1162 or MetaCyc_GHOU_1215_MONOMER.

Subsystem: Peptidoglycan biosynthesis